A KEGG organism pathway
Organism: Sulfitobacter sp. PM12 (Prokaryotes > Bacteria > Alphaproteobacteria > Sulfitobacter)
Genes are placed on KEGG's reference pathway by orthology. The organism may not use every step.
Only part of this genome's gene assignments is listed here.

Reactions:
dTDP-glucose => dTDP-4-oxo-6-deoxy-D-glucose. dTDP-glucose <=> dTDP-4-oxo-6-deoxy-D-glucose + H2O (R06513, EC 4.2.1.46). Catalysed by dTDP-glucose 4,6-dehydratase: rfbB (AADW22_18900).

This pathway is Biosynthesis of vancomycin group antibiotics - Sulfitobacter sp. PM12.
KEGG pathway sulp01055
Class: Metabolism > Metabolism of terpenoids and polyketides
